One subsystem of AGORA2 Citrobacter sp KTE30, a genome-scale metabolic model of Citrobacter sp KTE30, version 2.01: 4 reactions and 3 genes.

reaction | equation | compartment | EC | gene rule | PMID
Dimethylallyltranstransferase | Dimethylallyl diphosphate + Isopentenyl diphosphate → Geranyl diphosphate + Diphosphate | cytosol | 2.5.1.1 | WC1_RS0122960 and unknown genes and WC1_RS18430 | -
Geranyltranstransferase | Geranyl diphosphate + Isopentenyl diphosphate → Farnesyl diphosphate + Diphosphate | cytosol | 2.5.1.10 | WC1_RS0122960 and WC1_RS18430 and unknown genes | -
Farnesyltranstransferase | Farnesyl diphosphate + Isopentenyl diphosphate → 2-trans,6-trans,10-trans-geranylgeranyl diphosphate(3-) + Diphosphate | cytosol | 2.5.1.29 | WC1_RS0122960 | -
Farnesyltranstransferase (Trans, Trans, Cis-Geranylgeranyl Diphosphate-Generating) | Farnesyl diphosphate + Isopentenyl diphosphate → Diphosphate + trans,trans,cis-Geranylgeranyl diphosphate | cytosol | 2.5.1.- | WC1_RS19805 | -

Genes: WC1_RS0122960, WC1_RS18430, WC1_RS19805

Subsystem: Cholesterol metabolism